Naphthalene degradation in Secundilactobacillus paracollinoides
Subsystem of Lactobacillus paracollinoides strain TMW 1.1979 (Tjmoutinho/Lactobacillus), a genome-scale metabolic model of Secundilactobacillus paracollinoides. It holds 7 reactions and 9 genes.
The model file names no subsystems; reactions are grouped by the subsystem or pathway that their identifiers have in BiGG, VMH, KEGG or MetaCyc, so a group may be only a fragment of its pathway.

1. rxn04723, EC 1.2.1.-
   H2O + NAD + 3-Methylsalicylaldehyde <=> NADH + 2 H+ + 3-Methylsalicylate  (cytosol)
   Genes: 240427_._19_._peg_._1634

2. (2-naphthyl)methanol:NAD+ oxidoreductase, EC 1.1.1.1
   NAD + (2-Naphthyl)methanol <=> NADH + H+ + 2-Naphthaldehyde  (cytosol)
   Genes: 240427_._19_._peg_._1039 or 240427_._19_._peg_._1050 or 240427_._19_._peg_._1461 or 240427_._19_._peg_._2103 or 240427_._19_._peg_._2458 or 240427_._19_._peg_._2524 or 240427_._19_._peg_._2747 or 240427_._19_._peg_._747

3. rxn04737, EC 1.2.1.-
   H2O + NAD + 2-Naphthaldehyde <=> NADH + 2 H+ + 2-Naphthoic acid  (cytosol)
   Genes: 240427_._19_._peg_._1634

4. salicylaldehyde:NAD+ oxidoreductase, EC 1.2.1.-, 1.2.1.65
   H2O + NAD + Salicylaldehyde <=> NADH + 2 H+ + SALC  (cytosol)
   Genes: 240427_._19_._peg_._1634

5. 1-hydroxymethylnaphthalene:NAD+ oxidoreductase, EC 1.1.1.1
   NAD + 1-Naphthalenemethanol <=> NADH + H+ + 1-Naphthaldehyde  (cytosol)
   Genes: 240427_._19_._peg_._1039 or 240427_._19_._peg_._1050 or 240427_._19_._peg_._1461 or 240427_._19_._peg_._2103 or 240427_._19_._peg_._2458 or 240427_._19_._peg_._2524 or 240427_._19_._peg_._2747 or 240427_._19_._peg_._747

6. rxn04727, EC 1.2.1.-
   H2O + NAD + 1-Naphthaldehyde <=> NADH + 2 H+ + 1-Naphthoic acid  (cytosol)
   Genes: 240427_._19_._peg_._1634

7. rxn04744, EC 1.2.1.-
   H2O + NAD + 4-Hydroxymethylsalicylaldehyde <=> NADH + 2 H+ + 4-Hydroxymethylsalicylate  (cytosol)
   Genes: 240427_._19_._peg_._1634